One subsystem of Gut microbiome atlas model msp_0232, a genome-scale metabolic model of Dorea sp. CAG:317 (metagenomic species pangenome msp_0232): 69 reactions.
The model file names no subsystems; reactions are grouped by the subsystem or pathway that their identifiers have in BiGG, VMH, KEGG or MetaCyc, so a group may be only a fragment of its pathway.

- H2O + ATP → ADP + Phosphate + H+ in the cytosol. ATP phosphohydrolase (protein-secreting) (EC 3.6.1.3, 3.6.1.5, 3.6.1.8, 3.6.1.15, 3.6.3.1, 3.6.3.2, 3.6.3.3, 3.6.3.4, 3.6.3.5, 3.6.3.6, 3.6.3.7, 3.6.3.8, 3.6.3.9, 3.6.3.10, 3.6.3.11, 3.6.3.12, 3.6.3.14, 3.6.3.15, 3.6.3.16, 3.6.3.17, 3.6.3.18, 3.6.3.19, 3.6.3.20, 3.6.3.21, 3.6.3.22, 3.6.3.23, 3.6.3.24, 3.6.3.25, 3.6.3.26, 3.6.3.27, 3.6.3.28, 3.6.3.29, 3.6.3.30, 3.6.3.31, 3.6.3.32, 3.6.3.33, 3.6.3.34, 3.6.3.35, 3.6.3.36, 3.6.3.37, 3.6.3.38, 3.6.3.39, 3.6.3.40, 3.6.3.41, 3.6.3.42, 3.6.3.43, 3.6.3.44, 3.6.3.46, 3.6.3.47, 3.6.3.48, 3.6.3.49, 3.6.3.50, 3.6.3.51, 3.6.3.52, 3.6.3.53, 3.6.4.1, 3.6.4.2, 3.6.4.3, 3.6.4.4, 3.6.4.5, 3.6.4.6, 3.6.4.7, 3.6.4.8, 3.6.4.9, 3.6.4.10, 3.6.4.11, 3.6.1.-), no gene assigned.
- ATP → PPi + cAMP in the cytosol. ATP pyrophosphate-lyase (cyclizing) (EC 4.6.1.1), no gene assigned.
- H2O + cAMP → AMP in the cytosol. Adenosine 3',5'-phosphate 5'-nucleotidohydrolase (EC 3.1.4.17), no gene assigned.
- ATP + AMP ⇌ 2 ADP in the cytosol. ATP:AMP phosphotransferase (EC 2.7.4.3), no gene assigned.
- H2O + AMP → Phosphate + H+ + Adenosine in the cytosol. Adenosine 5'-monophosphate phosphohydrolase (EC 3.1.3.5, 3.1.3.5), no gene assigned.
- H2O + Adenosine ⇌ D-Ribose + Adenine in the cytosol. Adenosine ribohydrolase (EC 3.2.2.1, 3.2.2.7, 3.2.2.8), no gene assigned.
- H2O + Guanosine ⇌ D-Ribose + Guanine in the cytosol. Guanosine ribohydrolase (EC 3.2.2.1, 3.2.2.8), no gene assigned.
- H2O + Inosine ⇌ D-Ribose + HYXN in the cytosol. Inosine ribohydrolase (EC 3.2.2.1, 3.2.2.2, 3.2.2.8), no gene assigned.
- H2O + Xanthosine ⇌ D-Ribose + XAN in the cytosol. Xanthosine ribohydrolase (EC 3.2.2.1, 3.2.2.8), no gene assigned.
- H2O + NAD + HYXN ⇌ NADH + H+ + XAN in the cytosol. Xanthine:NAD+ oxidoreductase (EC 1.17.1.4, 1.1.1.204), no gene assigned.
- H2O + NAD + XAN → NADH + H+ + Urate in the cytosol. xanthine:NAD+ oxidoreductase (EC 1.17.1.4, 1.1.1.204), no gene assigned.
- PRPP + XAN → PPi + XMP in the cytosol. XMP:pyrophosphate phosphoribosyltransferase (EC 2.4.2.22, 2.4.2.8), no gene assigned.
- H2O + NAD + IMP ⇌ NADH + H+ + XMP in the cytosol. IMP:NAD+ oxidoreductase (EC 1.1.1.205), no gene assigned.
- ATP + NH3 + XMP ⇌ PPi + AMP + H+ + GMP in the cytosol. Xanthosine-5'-phosphate:ammonia ligase (AMP-forming) (EC 6.3.4.1, 6.3.5.2), no gene assigned.
- ATP + GMP ⇌ ADP + GDP in the cytosol. ATP:(d)GMP phosphotransferase (EC 2.7.4.8), no gene assigned.
- H2O + GMP → Phosphate + H+ + Guanosine in the cytosol. Guanosine 5'-monophosphate phosphohydrolase (EC 3.1.3.5, 3.1.3.5), no gene assigned.
- Phosphate + H+ + Guanosine ⇌ Guanine + Ribose 1-phosphate in the cytosol. guanosine:orthophosphate ribosyltransferase (EC 2.4.2.1, 2.4.2.15), no gene assigned.
- PRPP + Guanine → PPi + GMP in the cytosol. GMP:pyrophosphate phosphoribosyltransferase (EC 2.4.2.7, 2.4.2.8, 2.4.2.22), no gene assigned.
- Phosphate + H+ + Deoxyguanosine ⇌ Guanine + deoxyribose-1-phosphate in the cytosol. Deoxyguanosine:orthophosphate ribosyltransferase (EC 2.4.2.1, 2.4.2.4), no gene assigned.
- Phosphate + H+ + Deoxyadenosine ⇌ Adenine + deoxyribose-1-phosphate in the cytosol. Deoxyadenosine:orthophosphate ribosyltransferase (EC 2.4.2.1, 2.4.2.4), no gene assigned.
- PRPP + Adenine → PPi + AMP in the cytosol. AMP:pyrophosphate phosphoribosyltransferase (EC 2.4.2.7, 2.4.2.8), no gene assigned.
- H2O + H+ + Adenine → NH3 + HYXN in the cytosol. Adenine aminohydrolase (EC 3.5.4.2), no gene assigned.
- PRPP + HYXN → PPi + IMP in the cytosol. IMP:pyrophosphate phosphoribosyltransferase (EC 2.4.2.8), no gene assigned.
- H2O + IMP → Phosphate + H+ + Inosine in the cytosol. Inosine 5'-monophosphate phosphohydrolase (EC 3.1.3.5, 3.1.3.5), no gene assigned.
- Phosphate + H+ + Inosine ⇌ HYXN + Ribose 1-phosphate in the cytosol. inosine:orthophosphate ribosyltransferase (EC 2.4.2.1, 2.4.2.15), no gene assigned.
- Phosphate + H+ + Deoxyinosine ⇌ HYXN + deoxyribose-1-phosphate in the cytosol. Deoxyinosine:orthophosphate ribosyltransferase (EC 2.4.2.1, 2.4.2.4), no gene assigned.
- Phosphate + H+ + Adenosine ⇌ Adenine + Ribose 1-phosphate in the cytosol. Adenosine:orthophosphate ribosyltransferase (EC 2.4.2.1), no gene assigned.
- Phosphate + H+ + Xanthosine ⇌ XAN + Ribose 1-phosphate in the cytosol. Xanthosine:orthophosphate ribosyltransferase (EC 2.4.2.1), no gene assigned.
- H2O + IMP ⇌ FAICAR in the cytosol. IMP 1,2-hydrolase (decyclizing) (EC 3.5.4.10), no gene assigned.
- GTP + L-Aspartate + IMP ⇌ Phosphate + GDP + 2 H+ + Adenylosuccinate in the cytosol. IMP:L-aspartate ligase (GDP-forming) (EC 6.3.4.4), no gene assigned.
- Adenylosuccinate ⇌ AMP + Fumarate in the cytosol. N6-(1,2-Dicarboxyethyl)AMP AMP-lyase (EC 4.3.2.2), no gene assigned.
- SAICAR ⇌ Fumarate + AICAR in the cytosol. 1-(5'-Phosphoribosyl)-5-amino-4-(N-succinocarboxamide)-imidazole (EC 4.3.2.2), no gene assigned.
- 10-Formyltetrahydrofolate + AICAR → Tetrahydrofolate + FAICAR in the cytosol. 10-Formyltetrahydrofolate:5'-phosphoribosyl-5-amino-4- (EC 2.1.2.3), no gene assigned.
- H2O + ATP + L-Glutamine + XMP → PPi + AMP + L-Glutamate + H+ + GMP in the cytosol. Xanthosine-5'-phosphate:L-glutamine amido-ligase (AMP-forming) (EC 6.3.5.2), no gene assigned.
- H2O + XMP → Phosphate + H+ + Xanthosine in the cytosol. Xanthosine 5'-phosphate phosphohydrolase (EC 3.1.3.5, 3.1.3.5), no gene assigned.
- H2O + H+ + Adenosine → NH3 + Inosine in the cytosol. Adenosine aminohydrolase (EC 3.5.4.4), no gene assigned.
- H2O + AppppA → ATP + AMP in the cytosol. P1,P4-Bis(5'-adenosyl) tetraphosphate nucleotidohydrolase (EC 3.6.1.17), no gene assigned.
- H2O + Guanosine 3',5'-bis(diphosphate) → PPi + GDP in the cytosol. Guanosine-3',5'-bis(diphosphate) 3'-pyrophosphohydrolase (EC 3.1.7.2), no gene assigned.
- H2O + GTP → PPi + GMP in the cytosol. Guanosine 5'-triphosphate pyrophosphohydrolase (EC 3.6.1.8, 3.6.1.19), no gene assigned.
- ATP + GTP → AMP + Guanosine 5'-triphosphate,3'-diphosphate in the cytosol. ATP:GTP 3'-pyrophosphotransferase (EC 2.7.6.5), no gene assigned.
- GDP + Phosphoenolpyruvate → Pyruvate + GTP in the cytosol. GTP:pyruvate O2-phosphotransferase (EC 2.7.1.40), no gene assigned.
- GTP → PPi + cGMP in the cytosol. GTP pyrophosphate-lyase (cyclizing) (EC 4.6.1.1, 4.6.1.2), no gene assigned.
- H2O + cGMP → GMP in the cytosol. Guanosine 3',5'-cyclic phosphate 5'-nucleotidohydrolase (EC 3.1.4.17, 3.1.4.35), no gene assigned.
- H2O + ITP → PPi + IMP in the cytosol. Inosine 5'-triphosphate pyrophosphohydrolase (EC 3.6.1.8, 3.6.1.19), no gene assigned.
- Ureidoglycolate → Glyoxalate + Urea in the cytosol. (-)-Ureidoglycolate urea-lyase (EC 4.3.2.3), no gene assigned.
- H2O + ADPribose → AMP + ribose-5-phosphate in the cytosol. ADPribose ribophosphohydrolase (EC 3.6.1.13), no gene assigned.
- H2O + L-Glutamine + PRPP → PPi + L-Glutamate + 5-Phosphoribosylamine in the cytosol. 5-Phosphoribosylamine:pyrophosphate phosphoribosyltransferase (EC 2.4.2.14), no gene assigned.
- ATP + Glycine + 5-Phosphoribosylamine → ADP + Phosphate + H+ + GAR in the cytosol. 5-Phospho-D-ribosylamine:glycine ligase (ADP-forming) (EC 6.3.4.13), no gene assigned.
- 10-Formyltetrahydrofolate + GAR → H+ + Tetrahydrofolate + N-Formyl-GAR in the cytosol. 10-Formyltetrahydrofolate:5'-phosphoribosylglycinamide (EC 2.1.2.2), no gene assigned.
- H2O + ATP + L-Glutamine + N-Formyl-GAR → ADP + Phosphate + L-Glutamate + H+ + 5'-Phosphoribosylformylglycinamidine in the cytosol. 5'-Phosphoribosylformylglycinamide:L-glutamine amido-ligase (EC 6.3.5.3), no gene assigned.
- ATP + 5'-Phosphoribosylformylglycinamidine ⇌ ADP + Phosphate + H+ + AIR in the cytosol. 2-(Formamido)-N1-(5-phosphoribosyl)acetamidine cyclo-ligase (EC 6.3.3.1), no gene assigned.
- H2O + GppppG → GTP + GMP in the cytosol. P1,P4-Bis(5'-nucleosyl)-tetraphosphate nucleotidohydrolase (EC 3.6.1.17), no gene assigned.
- H2O + H+ + Deoxyadenosine → NH3 + Deoxyinosine in the cytosol. Deoxyadenosine aminohydrolase (EC 3.5.4.4), no gene assigned.
- H2O + XppppX → XMP + XTP in the cytosol. P1,P4-Bis(5'-nucleosyl)-tetraphosphate nucleotidohydrolase (EC 3.6.1.17), no gene assigned.
- H2O + XTP → PPi + XMP in the cytosol. XTP pyrophosphohydrolase (EC 3.6.1.19), no gene assigned.
- H2O + dITP → PPi + dIMP in the cytosol. 2'-Deoxyinosine-5'-triphosphate pyrophosphohydrolase (EC 3.6.1.19), no gene assigned.
- H2O + 2',3'-Cyclic AMP → 3'-AMP in the cytosol. 2',3'-Cyclic AMP 3'-nucleotidohydrolase (EC 3.1.4.16), no gene assigned.
- H2O + 3'-AMP → Phosphate + H+ + Adenosine in the cytosol. 3'-Adenosine monophosphate phosphohydrolase (EC 3.1.3.6), no gene assigned.
- PRPP + 5-Amino-4-imidazolecarboxyamide → PPi + AICAR in the cytosol. 1-(5'-Phosphoribosyl)-5-amino-4-imidazolecarboxamide:pyrophosphate (EC 2.4.2.7), no gene assigned.
- ATP + L-Aspartate + 5'-Phosphoribosyl-4-carboxy-5-aminoimidazole → ADP + Phosphate + 2 H+ + SAICAR in the cytosol. 1-(5-Phosphoribosyl)-5-amino-4-carboxyimidazole:L-aspartate ligase (EC 6.3.2.6), no gene assigned.
- H2O + 2',3'-Cyclic GMP → Gp in the cytosol. 2',3'-Cyclic GMP 3'-nucleotidohydrolase (EC 3.1.4.16), no gene assigned.
- H2O + Gp → Phosphate + H+ + Guanosine in the cytosol. Guanosine 3'-phosphate phosphohydrolase (EC 3.1.3.6), no gene assigned.
- 5'-Phosphoribosyl-4-carboxy-5-aminoimidazole → H+ + 5-phosphoribosyl-5-carboxyaminoimidazole in the cytosol. 5-carboxyamino-1-(5-phospho-D-ribosyl)imidazole carboxymutase (EC 5.4.99.18), no gene assigned.
- GTP + trdrd → H2O + dGTP + trdox in the cytosol. Ribonucleotide reductase: GTP (EC 1.17.4.2), no gene assigned.
- H2O + dGTP → PPi + dGMP in the cytosol. 2'-Deoxyguanosine 5'-triphosphate pyrophosphohydrolase (EC 3.6.1.19), no gene assigned.
- H2O + dGMP → Phosphate + H+ + Deoxyguanosine in the cytosol. 2'-Deoxyguanosine 5'-monophosphate phosphohydrolase (EC 3.1.3.5, 3.1.3.5), no gene assigned.
- H+ + Deoxyguanosine + Triphosphate → H2O + dGTP in the cytosol. dGTP triphosphohydrolase (EC 3.1.5.1), no gene assigned.
- ATP + dGMP ⇌ ADP + dGDP in the cytosol. ATP:(d)GMP phosphotransferase (EC 2.7.4.12, 2.7.4.8), no gene assigned.
- Phosphoenolpyruvate + dGDP → Pyruvate + dGTP in the cytosol. dATP:pyruvate O2-phosphotransferase (EC 2.7.1.40), no gene assigned.

Subsystem: Purine metabolism